Glycolysis / Gluconeogenesis in Anaerostipes hadrus 1 (metagenomic species pangenome msp_0107)
Subsystem of Gut microbiome atlas model msp_0107, a genome-scale metabolic model of Anaerostipes hadrus 1 (metagenomic species pangenome msp_0107). It holds 23 reactions.
The model file names no subsystems; reactions are grouped by the subsystem or pathway that their identifiers have in BiGG, VMH, KEGG or MetaCyc, so a group may be only a fragment of its pathway.

1. ATP:oxaloacetate carboxy-lyase (transphosphorylating) (rxn00247), EC 4.1.1.49
   ATP + Oxaloacetate + H+ → ADP + CO2 + Phosphoenolpyruvate  (cytosol)

2. ATP:pyruvate O2-phosphotransferase (rxn00148), EC 2.7.1.40
   ADP + Phosphoenolpyruvate → ATP + Pyruvate  (cytosol)

3. pyruvate:thiamin diphosphate acetaldehydetransferase (rxn00011), EC 1.2.4.1, 2.2.1.6, 4.1.1.1
   Pyruvate + TPP + H+ → CO2 + 2-Hydroxyethyl-ThPP  (cytosol)

4. (S)-Lactate:NAD+ oxidoreductase (rxn00499), EC 1.1.1.27
   NADH + Pyruvate + H+ → NAD + L-Lactate  (cytosol)

5. pyruvate:ferredoxin 2-oxidoreductase (CoA-acetylating) (rxn13974), EC 1.2.7.1
   CoA + Pyruvate + 2 Oxidizedferredoxin → CO2 + Acetyl-CoA + 2 H+ + 2 Reducedferredoxin  (cytosol)

6. acetyl-CoA:enzyme N6-(dihydrolipoyl)lysine S-acetyltransferase (rxn01871), EC 2.3.1.12
   Acetyl-CoA + Dihydrolipoamide ⇌ CoA + S-Acetyldihydrolipoamide  (cytosol)

7. 2-Phospho-D-glycerate hydro-lyase (rxn00459), EC 4.2.1.11
   2-Phospho-D-glycerate ⇌ H2O + Phosphoenolpyruvate  (cytosol)

8. Ethanol:NAD+ oxidoreductase (rxn00543), EC 1.1.1.1, 1.1.1.71
   NAD + Ethanol ⇌ NADH + H+ + Acetaldehyde  (cytosol)

9. Acetaldehyde:NAD+ oxidoreductase (rxn00506), EC 1.2.1.3, 1.2.1.5
   H2O + NAD + Acetaldehyde → NADH + Acetate + 2 H+  (cytosol)

10. alpha-D-Glucose 1-phosphate 1,6-phosphomutase (rxn00704), EC 5.4.2.2, 5.4.2.5
   Glucose-1-phosphate ⇌ D-glucose-6-phosphate  (cytosol)

11. alpha-D-Glucose 6-phosphate ketol-isomerase (rxn01977), EC 5.1.3.15, 5.3.1.9
   D-glucose-6-phosphate ⇌ beta-D-Glucose 6-phosphate  (cytosol)

12. beta-D-Glucose 6-phosphate ketol-isomerase (rxn02380), EC 5.3.1.9
   beta-D-Glucose 6-phosphate ⇌ D-fructose-6-phosphate  (cytosol)

13. D-Glyceraldehyde-3-phosphate ketol-isomerase (rxn00747), EC 5.3.1.1
   Glyceraldehyde3-phosphate ⇌ Glycerone-phosphate  (cytosol)

14. D-Glyceraldehyde-3-phosphate:NAD+ oxidoreductase(phosphorylating) (rxn00781), EC 1.2.1.12, 1.2.1.13, 1.2.1.59
   NAD + Phosphate + Glyceraldehyde3-phosphate ⇌ NADH + 1,3-Bisphospho-D-glycerate  (cytosol)

15. ATP:3-phospho-D-glycerate 1-phosphotransferase (rxn01100), EC 2.7.2.3
   ADP + 1,3-Bisphospho-D-glycerate → ATP + H+ + 3-Phosphoglycerate  (cytosol)

16. 2-Phospho-D-glycerate 2,3-phosphomutase (rxn01106), EC 5.4.2.1, 5.4.2.4
   2-Phospho-D-glycerate ⇌ 3-Phosphoglycerate  (cytosol)

17. alpha-D-Glucose 1-epimerase (rxn01171), EC 5.1.3.3
   D-Glucose ⇌ beta-D-Glucose  (cytosol)

18. ATP:D-glucose 6-phosphotransferase (rxn01169), EC 2.7.1.1, 2.7.1.2
   ATP + beta-D-Glucose → ADP + beta-D-Glucose 6-phosphate  (cytosol)

19. Protein-N(pai)-phosphohistidine:sugar N(pai)-phosphotransferase (rxn06231), EC 2.7.1.69
   D-Glucose + H+ + Protein N-pros-phosphohistidine → D-glucose-6-phosphate + Protein histidine  (cytosol)

20. Protein-N(pai)-phosphohistidine:sugar N(pai)-phosphotransferase (rxn06678), EC 2.7.1.69
   H+ + Salicin + Protein N-pros-phosphohistidine → Salicin-6P + Protein histidine  (cytosol)

21. Salicin 6-phosphate glucohydrolase (rxn03482), EC 3.2.1.86
   H2O + Salicin-6P → beta-D-Glucose 6-phosphate + Saligenin  (cytosol)

22. Protein-N(pai)-phosphohistidine:sugar N(pai)-phosphotransferase (rxn06860), EC 2.7.1.69
   H+ + Ursin + Protein N-pros-phosphohistidine → Arbutin-6P + Protein histidine  (cytosol)

23. Arbutin 6-phosphate glucohydrolase (rxn03481), EC 3.2.1.86
   H2O + Arbutin-6P → Quinol + beta-D-Glucose 6-phosphate  (cytosol)